One subsystem of Clostridioides_4 (cgj-tang/MAMBO_MCMC_run), a genome-scale metabolic model of Clostridioides difficile BI1: 12 reactions and 10 genes.
The model file names no subsystems; reactions are grouped by the subsystem or pathway that their identifiers have in BiGG, VMH, KEGG or MetaCyc, so a group may be only a fragment of its pathway.

reaction | equation | compartment | EC | gene rule | PMID
5-methyltetrahydrofolate:NADP+ oxidoreductase | NADP + 5-Methyltetrahydrofolate <=> NADPH + H+ + 5-10-Methylenetetrahydrofolate | cytosol_0 | 1.5.1.20 | fig|699034.5.peg.709 | -
5,10-methylenetetrahydrofolate:NADP+ oxidoreductase | NADP + 5-10-Methylenetetrahydrofolate <=> NADPH + 5-10-Methenyltetrahydrofolate | cytosol_0 | 1.5.1.5 | (fig|699034.5.peg.707) and (fig|699034.5.peg.707) | -
5,10-Methenyltetrahydrofolate 5-hydrolase(decyclizing) | H2O + 5-10-Methenyltetrahydrofolate <=> H+ + 10-Formyltetrahydrofolate | cytosol_0 | 3.5.4.9 | (fig|699034.5.peg.705) or ((fig|699034.5.peg.707) and (fig|699034.5.peg.707)) | -
Formate:tetrahydrofolate ligase (ADP-forming) | ATP + Formate + Tetrahydrofolate <=> ADP + Phosphate + 10-Formyltetrahydrofolate | cytosol_0 | 6.3.4.3 | fig|699034.5.peg.705 | -
5-Formiminotetrahydrofolate ammonia-lyase (cyclizing) | NH3 + 5-10-Methenyltetrahydrofolate => 2 H+ + 5-Formiminotetrahydrofolate | cytosol_0 | 4.3.1.4 | fig|699034.5.peg.706 | -
rxn03005 | 2 H+ + Tetrahydrofolate + N-Formyl-GAR <=> H2O + 5-10-Methenyltetrahydrofolate + GAR | cytosol_0 | 2.1.2.2 | fig|699034.5.peg.240 | -
S Aminomethyldihydrolipoylprotein 6S tetrahydrofolate aminomethyltransferase ammonia forming | H2O + 5-10-Methenyltetrahydrofolate <=> H+ + 5-Formyltetrahydrofolate | cytosol_0 | 2.1.2.10 | fig|699034.5.peg.240 | -
5-Formyltetrahydrofolate:L-glutamate N-formiminotransferase | L-Glutamate + 5-Formyltetrahydrofolate <=> H+ + Tetrahydrofolate + N-Formyl-L-glutamate | cytosol_0 | 2.1.2.5 | fig|699034.5.peg.2587 | -
5,6,7,8-Tetrahydrofolate:NADP+ oxidoreductase | NADP + Tetrahydrofolate <=> NADPH + H+ + Dihydrofolate | cytosol_0 | 1.5.1.3 | (fig|699034.5.peg.61) or (fig|699034.5.peg.2829) or (fig|699034.5.peg.2830) | -
Dihydrofolate:NADP+ oxidoreductase | NADP + Dihydrofolate <=> NADPH + H+ + Folate | cytosol_0 | 1.5.1.3 | (fig|699034.5.peg.2830) or (fig|699034.5.peg.2829) or (fig|699034.5.peg.61) | -
5-Formyltetrahydrofolate cyclo-ligase (ADP-forming) | ATP + 5-Formyltetrahydrofolate => ADP + Phosphate + 5-10-Methenyltetrahydrofolate | cytosol_0 | 6.3.3.2 | fig|699034.5.peg.3472 | -
5-methyltetrahydrofolate:NAD+ oxidoreductase | NAD + 5-Methyltetrahydrofolate <=> NADH + H+ + 5-10-Methylenetetrahydrofolate | cytosol_0 | 1.5.1.20 | fig|699034.5.peg.709 | -

Genes: fig|699034.5.peg.709, fig|699034.5.peg.707, fig|699034.5.peg.2587, fig|699034.5.peg.705, fig|699034.5.peg.706, fig|699034.5.peg.3472, fig|699034.5.peg.240, fig|699034.5.peg.2830, fig|699034.5.peg.2829, fig|699034.5.peg.61

Subsystem: One carbon pool by folate